iCTH775 (maranasgroup/iCTH669): Exchange and demand reactions
Organism: an organism or community that the file does not name
78 reactions.

Boundary reactions, extracellular space, leaves the system: S Adenosyl 4 methylthio 2 oxobutanoate c; D Methionine e; Adenine_e; Cytidine_e; Uridine_e; Putrescine_e; Guanosine_e; Thymidine_e; Spermidine_e; adenosylcobalamine aka vitain b12 aka coenzyme b12 aka Cobamamide; Ribose_e; CO2_e; Urea_e; L Alanine e; L Aspartate e; Glycine_e; L Isoleucine e; L Leucine e; L Lysine e; L Phenylalanine e; L Proline e; L Serine e; L Threonine e; L Valine e; Acetate_e; Formate_e; L Lactate e; H2_e; Pyruvate_e; Succinate_e; L Malate e; S S 2 3 Butanediol e; BDOH_e; 5 Oxoproline e; Isobutyl alcohol e; Fumarate_e; Xylitol_e; Ethanol_e; 1-propanol; 2 methyl 1 butanol e; Glucose equivalents; L Fucose c; D Glucose c; Sorbitol_c; D Fructose c; Citrate_c; Thiamin_e; R-pantothenate; Niacin_e; Riboflavin_e.

Boundary reactions, extracellular space, enters the system: CELB_e.

Boundary reactions, extracellular space, both ways: H plus e; NH3_e; H2O_e; Ca2 plus e; Mg_e; K plus e; Sulfate_e; Phosphate_e; iron ion (3+ charge); Na plus e.

Boundary reactions, extracellular space, closed by default: Glucose 1 phosphate e; Cellotriose_e; Cellotetraose_e; Cellopentaose_e; Cellohexaose_e; H2S_e; L Arginine e; L Asparagine e; L Cysteine e; L Glutamate e; L Glutamine e; L Histidine e; L Methionine e; L Tryptophan e; L Tyrosine e.

Boundary reactions, cytosol, closed by default: H2O_c; H2O_c.